Transport of unknown mechanism in Burkholderia gladioli
Subsystem of Burkholderia.gladioli_4_model (LanCong07/maize), a genome-scale metabolic model of Burkholderia gladioli. It holds 2 reactions.
The model file names no subsystems; reactions are grouped by the subsystem or pathway that their identifiers have in BiGG, VMH, KEGG or MetaCyc, so a group may be only a fragment of its pathway.

Boundary reactions, extracellular space, both ways: 2-Oxoglutarate; Thiamin.